AGORA2 Fulvimarina pelagi DSM 15513: Thiamine metabolism
Organism: Fulvimarina pelagi DSM 15513
9 reactions and 9 genes.

- 5-amino-1-(5-phospho-D-ribosyl)imidazole + H2O => 4-Amino-5-hydroxymethyl-2-methylpyrimidine + glycolaldehyde + 0.5 O2 + phosphate in the cytosol. 4-amino-5-hydroxymethyl-2-methylpyrimidine synthetase, encoded by AUL26_RS08135. MetaNetX MNXR80464.
- 4-Amino-5-hydroxymethyl-2-methylpyrimidine + ATP => 4-Amino-2-methyl-5-phosphomethylpyrimidine + ADP + H+ in the cytosol. hydroxymethylpyrimidine kinase (ATP) (EC 2.7.1.49), encoded by AUL26_RS11265. MetaNetX MNXR2985.
- 4-Amino-2-methyl-5-phosphomethylpyrimidine + ATP => 2-Methyl-4-amino-5-hydroxymethylpyrimidine diphosphate + ADP in the cytosol. phosphomethylpyrimidine kinase (EC 2.7.4.7), encoded by AUL26_RS11265. MetaNetX MNXR69768.
- 2-Methyl-4-amino-5-hydroxymethylpyrimidine diphosphate + 4-Methyl-5-(2-phosphoethyl)-thiazole + H+ => Diphosphate + Thiamin monophosphate in the cytosol. thiamine-phosphate diphosphorylase (EC 2.5.1.3), encoded by AUL26_RS08155. MetaNetX MNXR55960.
- 5-amino-1-(5-phospho-D-ribosyl)imidazole + H2O + NAD+ => 4-Amino-2-methyl-5-phosphomethylpyrimidine + 2 Formate + 3 H+ + NADH in the cytosol. 4-amino-2-methyl-5-phosphomethylpyrimidine synthetase, no gene assigned. MetaNetX MNXR68362.
- Glycine + O2 => Hydrogen peroxide + Iminoglycine in the cytosol. Glycine oxidase (EC 1.4.3.19), encoded by AUL26_RS08140. MetaNetX MNXR94114.
- Glycine + H2O + O2 => glyoxylate + Hydrogen peroxide + Ammonium in the cytosol. Glycine oxidase (EC 1.4.3.19, 1.4.3.3), encoded by AUL26_RS08140.
- ATP + L-cysteine + 1-deoxy-D-xylulose 5-phosphate + L-tyrosine => 4-Hydroxy-benzyl alcohol + 4-Methyl-5-(2-phosphoethyl)-thiazole + L-alanine + AMP + CO2 + H2O + H+ + Diphosphate in the cytosol. thiazole phosphate synthesis, encoded by unknown gene and AUL26_RS08145 and unknown gene and AUL26_RS08150 and (AUL26_RS00825 or AUL26_RS12120) and unknown gene. MetaNetX MNXR69971.
- ATP + Thiamin => AMP + H+ + Thiamine diphosphate in the cytosol. Thiamin Pyrophosphokinase (Ec 2.7.6.2), encoded by AUL26_RS10675. KEGG R00619; MetaNetX MNXR104886.